Gut microbiome atlas model msp_0482: Sulfur metabolism
Organism: Mitsuokella multacida (metagenomic species pangenome msp_0482)
6 reactions.
The model file names no subsystems; reactions are grouped by the subsystem or pathway that their identifiers have in BiGG, VMH, KEGG or MetaCyc, so a group may be only a fragment of its pathway.

reaction | equation | compartment | EC | gene rule | PMID
rxn00360: 3'-Phospho-5'-adenylyl sulfate 3'(2')-phosphohydrolase | H2O + 3-phosphoadenylylsulfate → Phosphate + H+ + APS | cytosol | 3.1.3.7 | - | -
rxn11934: AMP,sulfite:(FAD) oxidoreductase | APS + FADH2 → FAD + AMP + Sulfite | cytosol | 1.8.99.2 | - | -
rxn00623: hydrogen-sulfide:NADP+ oxidoreductase | 3 NADPH + 4 H+ + Sulfite → 3 H2O + 3 NADP + H2S | cytosol | 1.8.1.2, 1.8.2.2 | - | -
rxn14057: Hydrogen-sulfide:ferredoxin oxidoreductase | 6 H+ + Sulfite + 6 Reducedferredoxin → 3 H2O + H2S + 6 Oxidizedferredoxin | cytosol | 1.8.7.1 | - | -
rxn00565: Sulfur:oxygen oxidoreductase | H2O + O2 + S → H+ + Sulfite | cytosol | 1.13.11.18 | - | -
rxn07204: alkanesulfonate, reduced-FMN:oxygen oxidoreductase | O2 + FMNH2 + Alkanesulfonate → H2O + FMN + Sulfite + RCHO | cytosol | 1.14.14.5 | - | -